AGORA2 Mycobacterium abscessus M152: genome-scale metabolic model of Mycobacterium abscessus M152 (version 2.01)
AGORA2 reconstructs the metabolism of human-associated microbes: drafts from KBase/ModelSEED refined with the DEMETER pipeline (Heinken et al. 2023, PMID 36658342).

The model has 1311 reactions, 1156 metabolites and 1058 genes. Metabolites by compartment: cytoplasm 1030, extracellular 126.
Reactions are grouped by the subsystem they have in other AGORA2 strains.

Subsystems (reactions, genes):
- Fatty acid synthesis: 149, 88
- Glycerophospholipid metabolism: 144, 27
- Exchange/demand reaction: 141, 106
- Transport, extracellular: 133, 93
- Cell wall biosynthesis: 56, 22
- Nucleotide interconversion: 51, 35
- Valine, leucine, and isoleucine metabolism: 37, 73
- Vitamin B12 metabolism: 31, 23
- Folate metabolism: 24, 19
- Citric acid cycle: 23, 28
- Arginine and proline metabolism: 23, 30
- Glycolysis/gluconeogenesis: 23, 38
- Respiration: 22, 44
- Ubiquinone and other terpenoid-quinone biosynthesis: 19, 11
- Glycine, serine, alanine, and threonine metabolism: 18, 27
- Peptide metabolism: 18, 6
- Methionine and cysteine metabolism: 17, 20
- Pentose phosphate pathway: 17, 15
- NAD metabolism: 16, 17
- Terpenoid backbone biosynthesis: 15, 9
- Purine catabolism: 13, 14
- Histidine metabolism: 13, 22
- Phenylalanine metabolism: 13, 21
- Glyoxylate and dicarboxylate metabolism: 13, 17
- Purine synthesis: 12, 17
- Thiamine metabolism: 12, 19
- Vitamin B2 metabolism: 12, 9
- Lysine metabolism: 11, 12
- Pyruvate metabolism: 11, 24
- CoA synthesis: 11, 12
- Glutamate metabolism: 10, 16
- Aminosugar metabolism: 10, 10
- Heme synthesis: 10, 9
- Propanoate metabolism: 9, 47
- Tryptophan metabolism: 9, 23
- Fatty acid oxidation: 9, 28
- Alanine and aspartate metabolism: 9, 15
- Sulfur metabolism: 9, 22
- Pyrimidine synthesis: 9, 13
- Butanoate metabolism: 8, 34
- Vitamin B6 metabolism: 8, 13
- Biotin metabolism: 8, 6
- Nitrogen metabolism: 7, 6
- Pyrimidine catabolism: 7, 6
- Tyrosine metabolism: 6, 14
- Urea cycle: 6, 10
- Fructose and mannose metabolism: 6, 6
- Glutathione metabolism: 5, 9
- Beta-alanine metabolism: 5, 13
- Galactose metabolism: 5, 7
- Unassigned: 5, 3
- Drug metabolism: 4, 3
- Nucleotide salvage pathway: 4, 4
- Starch and sucrose metabolism: 4, 5
- Inositol phosphate metabolism: 4, 2
- Cholesterol metabolism: 3, 2
- Naphthalene degradation: 3, 3
- ROS detoxification: 3, 10
- Polycyclic aromatic hydrocarbon degradation: 2, 3
- Aminobenzoate degradation: 2, 3
- Pentose and glucuronate interconversions: 2, 3
- Oxidative phosphorylation: 2, 8
- Others: 2, 3
- Nucleotide sugar metabolism: 2, 2
- tRNA Charging: 2, 2
- Tetrahydrobiopterin metabolism: 2, 2
- Ascorbate and aldarate metabolism: 2, 1
- Squalene and cholesterol synthesis: 2, 1
- Benzoate degradation: 2, 4
- Carbon fixation pathways in prokaryotes: 1, 19
- Miscellaneous: 1, 5
- Selenoamino acid metabolism: 1, 2
- Biosynthesis of siderophore group nonribosomal peptides: 1, 1
- Lipopolysaccharide biosynthesis: 1, 1
- Reactions with no subsystem: 1, 0